A KEGG organism pathway
Organism: Shewanella sp. Arc9-LZ (Prokaryotes > Bacteria > other Gammaproteobacteria > Shewanella)
Projected from a reference pathway through KEGG orthologs, so not all of it need apply to this organism.

[Reaction sequence 1]
Step 1: Pimeloyl-[acyl-carrier protein] => 8-Amino-7-oxononanoate. Pimeloyl-[acyl-carrier protein] + L-Alanine <=> 8-Amino-7-oxononanoate + Acyl-carrier protein + CO2 (R10124, EC 2.3.1.47). Catalysed by 8-amino-7-oxononanoate synthase: GUY17_13015.
Step 2: New starting compound: Pimeloyl-CoA => 8-Amino-7-oxononanoate. Pimeloyl-CoA + L-Alanine <=> 8-Amino-7-oxononanoate + CoA + CO2 (R03210, EC 2.3.1.47). Catalysed by 8-amino-7-oxononanoate synthase: GUY17_13015.
Step 3: 8-Amino-7-oxononanoate => 7,8-Diaminononanoate. S-Adenosyl-L-methionine + 8-Amino-7-oxononanoate <=> S-Adenosyl-4-methylthio-2-oxobutanoate + 7,8-Diaminononanoate (R03231, EC 2.6.1.62). Catalysed by adenosylmethionine---8-amino-7-oxononanoate aminotransferase: bioA (GUY17_13025).
Step 4: 7,8-Diaminononanoate => Dethiobiotin. ATP + 7,8-Diaminononanoate + CO2 <=> ADP + Orthophosphate + Dethiobiotin (R03182, EC 6.3.3.3). Catalysed by dethiobiotin synthetase: bioD (GUY17_13005).
Step 5: Dethiobiotin => Biotin. Dethiobiotin + Sulfur donor + 2 S-Adenosyl-L-methionine + 2 e- + 2 H+ <=> Biotin + 2 L-Methionine + 2 5'-Deoxyadenosine (R01078, EC 2.8.1.6). Catalysed by biotin synthase: bioB (GUY17_13020).

[Reaction sequence 2 (genes listed for only part of it)]
Step 1: Malonyl-[acyl-carrier protein] => Malonyl-[acp] methyl ester. S-Adenosyl-L-methionine + Malonyl-[acyl-carrier protein] <=> S-Adenosyl-L-homocysteine + Malonyl-[acp] methyl ester (R09543, EC 2.1.1.197). Catalysed by malonyl-CoA O-methyltransferase: GUY17_13010.
Step 2: Malonyl-[acp] methyl ester => 3-Ketoglutaryl-[acp] methyl ester. Malonyl-[acp] methyl ester + Malonyl-[acyl-carrier protein] <=> 3-Ketoglutaryl-[acp] methyl ester + CO2 + Acyl-carrier protein (R10115, EC 2.3.1.179, 2.3.1.41). Catalysed by 3-oxoacyl-[acyl-carrier-protein] synthase I: GUY17_01800, fabB (GUY17_13510); 3-oxoacyl-[acyl-carrier-protein] synthase II: GUY17_01785, fabF (GUY17_12890).
Step 3: 3-Ketoglutaryl-[acp] methyl ester => 3-Hydroxyglutaryl-[acp] methyl ester. 3-Ketoglutaryl-[acp] methyl ester + NADPH + H+ <=> 3-Hydroxyglutaryl-[acp] methyl ester + NADP+ (R10116, EC 1.1.1.100). Catalysed by 3-oxoacyl-[acyl-carrier protein] reductase: fabG (GUY17_01790), GUY17_06325, fabG (GUY17_12900), GUY17_13645.
Step 4: 3-Hydroxyglutaryl-[acp] methyl ester => Enoylglutaryl-[acp] methyl ester. 3-Hydroxyglutaryl-[acp] methyl ester <=> Enoylglutaryl-[acp] methyl ester + H2O (R10117, EC 4.2.1.59). Catalysed by 3-hydroxyacyl-[acyl-carrier-protein] dehydratase: fabZ (GUY17_13980).
Step 5: Enoylglutaryl-[acp] methyl ester => Glutaryl-[acp] methyl ester. Reaction R10118. No gene is listed for this step.
Step 6: Glutaryl-[acp] methyl ester => 3-Ketopimeloyl-[acp] methyl ester. Glutaryl-[acp] methyl ester + Malonyl-[acyl-carrier protein] <=> 3-Ketopimeloyl-[acp] methyl ester + CO2 + Acyl-carrier protein (R10119, EC 2.3.1.179, 2.3.1.41). Catalysed by 3-oxoacyl-[acyl-carrier-protein] synthase I: GUY17_01800, fabB; 3-oxoacyl-[acyl-carrier-protein] synthase II: GUY17_01785, fabF.
Step 7: 3-Ketopimeloyl-[acp] methyl ester => 3-Hydroxypimeloyl-[acp] methyl ester. 3-Ketopimeloyl-[acp] methyl ester + NADPH + H+ <=> 3-Hydroxypimeloyl-[acp] methyl ester + NADP+ (R10120, EC 1.1.1.100). Catalysed by 3-oxoacyl-[acyl-carrier protein] reductase: fabG, GUY17_06325, GUY17_13645.
Step 8: 3-Hydroxypimeloyl-[acp] methyl ester => Enoylpimeloyl-[acp] methyl ester. 3-Hydroxypimeloyl-[acp] methyl ester <=> Enoylpimeloyl-[acp] methyl ester + H2O (R10121, EC 4.2.1.59). Catalysed by 3-hydroxyacyl-[acyl-carrier-protein] dehydratase: fabZ.
Step 9: Enoylpimeloyl-[acp] methyl ester => Pimeloyl-[acyl-carrier protein] methyl ester. Reaction R10122. No gene is listed for this step.
Step 10: Pimeloyl-[acyl-carrier protein] methyl ester => Pimeloyl-[acyl-carrier protein]. Pimeloyl-[acyl-carrier protein] methyl ester + H2O <=> Pimeloyl-[acyl-carrier protein] + Methanol (R09725, EC 3.1.1.85). Catalysed by pimeloyl-[acyl-carrier protein] methyl ester esterase: bioH (GUY17_01315).

[Further reactions]
  8-Amino-7-(carboxyamino)nonanoate => Dethiobiotin. 8-Amino-7-(carboxyamino)nonanoate + ATP <=> Dethiobiotin + ADP + Orthophosphate (R12934, EC 6.3.3.3). Catalysed by dethiobiotin synthetase: bioD.
  Biotin => Biotinyl-5'-AMP. ATP + Biotin <=> Diphosphate + Biotinyl-5'-AMP (R01074, EC 6.3.4.15). Catalysed by BirA family transcriptional regulator, biotin operon repressor / biotin---[acetyl-CoA-carboxylase] ligase: birA (GUY17_00695).
  Biotinyl-5'-AMP => Holo-[carboxylase]. Biotinyl-5'-AMP + Apo-[carboxylase] <=> AMP + Holo-[carboxylase] (R05145, EC 6.3.4.15). Catalysed by BirA family transcriptional regulator, biotin operon repressor / biotin---[acetyl-CoA-carboxylase] ligase: birA.

The pathway described above: Biotin metabolism - Shewanella sp. Arc9-LZ
KEGG pathway shea00780
Class: Metabolism > Metabolism of cofactors and vitamins

[Modules complete in this genome]
  Biotin biosynthesis, pimeloyl-ACP/CoA => biotin (M00123)
